One subsystem of Path2Models BMID000000142801, a genome-scale metabolic model of Klebsiella pneumoniae KCTC 2242: 18 reactions and 13 genes.
The model assigns no subsystems; reactions are grouped by the KEGG pathway of their KEGG reaction, so a group may be only a fragment of its pathway. Arrows are two-way because the pipeline did not curate directions.

- H2O + 2-Hydroxy-2,4-pentadienoate <-> 4-hydroxy-2-oxopentanoate in the intracellular. R02601 (EC 4.2.1.-, 4.2.1.80), encoded by KPN2242_13550.
- pyruvate + acetaldehyde <-> 4-hydroxy-2-oxopentanoate in the intracellular. 4-hydroxy-2-oxopentanoate pyruvate-lyase (acetaldehyde-forming) (EC 4.1.3.39), encoded by KPN2242_13540.
- H(+) + p-toluate + dioxygen + NADPH <-> cis-1,2-dihydroxy-4-methylcyclohexa-3,5-diene-1-carboxylate + NADP(+) in the intracellular. R05291 (EC 1.14.12.-), encoded by KPN2242_12270 or KPN2242_12275 or KPN2242_12280.
- H(+) + NADH(2-) + p-toluate + dioxygen <-> cis-1,2-dihydroxy-4-methylcyclohexa-3,5-diene-1-carboxylate + NAD(+) in the intracellular. R05290 (EC 1.14.12.-, 1.14.12.10), encoded by KPN2242_12270 or KPN2242_12275 or KPN2242_12280.
- H(+) + NADH(2-) + CO(2) + 4-methylcatechol <-> H(+) + cis-1,2-dihydroxy-4-methylcyclohexa-3,5-diene-1-carboxylate + NAD(+) in the intracellular. cis-1,2-Dihydroxy-4-methylcyclohexa-3,5-diene-1-carboxylate:NAD+ oxidoreductase (decarboxylating) (EC 1.3.1.67), encoded by KPN2242_12265.
- CO(2) + NADPH + 4-methylcatechol <-> cis-1,2-dihydroxy-4-methylcyclohexa-3,5-diene-1-carboxylate + NADP(+) in the intracellular. cis-1,2-Dihydroxy-4-methylcyclohexa-3,5-diene-1-carboxylate:NADP+ oxidoreductase (decarboxylating) (EC 1.3.1.67), encoded by KPN2242_12265.
- H(+) + NADH(2-) + acetyl-CoA(4-) <-> CoA + acetaldehyde + NAD(+) in the intracellular. acetaldehyde:NAD+ oxidoreductase (CoA-acetylating) (EC 1.2.1.10), encoded by KPN2242_13545 or KPN2242_14015 or KPN2242_17010.
- H(+) + NADH(2-) + propionyl-CoA(4-) <-> CoA + NAD(+) + propanal in the intracellular. propanal:NAD+ oxidoreductase (CoA-acylating) (EC 1.2.1.10, 1.2.1.27), encoded by KPN2242_19030.
- H(+) + NADH(2-) + dioxygen + o-toluate <-> 1,6-dihydroxy-2-methylcyclohexa-2,4-diene-1-carboxylate + NAD(+) in the intracellular. R05428 (EC 1.14.12.-), encoded by KPN2242_12270 or KPN2242_12275 or KPN2242_12280.
- 1,6-dihydroxy-2-methylcyclohexa-2,4-diene-1-carboxylate + NAD(+) <-> NADH(2-) + 3-methylcatechol + CO(2) in the intracellular. 1,2-Dihydroxy-6-methylcyclohexa-3,5-dienecarboxylate:NAD+ oxidoreductase (decarboxylating) (EC 1.3.1.68), encoded by KPN2242_12265.
- H(+) + NAD(+) + 1,2-Dihydroxy-3-methylcyclohexa-3,5-dienecarboxylate <-> H(+) + NADH(2-) + 3-methylcatechol + CO(2) in the intracellular. 1,6-dihydroxy-5-methylcyclohexa-2,4-dienecarboxylate:NAD+ oxidoreductase (decarboxylating) (EC 1.3.1.-), encoded by KPN2242_12265.
- H(+) + NADH(2-) + dioxygen + m-toluate <-> NAD(+) + 1,2-Dihydroxy-3-methylcyclohexa-3,5-dienecarboxylate in the intracellular. R05665 (EC 1.14.12.-, 1.14.12.10), encoded by KPN2242_12270 or KPN2242_12275 or KPN2242_12280.
- H(+) + NADH(2-) + p-tolualdehyde <-> 4-methylbenzyl alcohol + NAD(+) in the intracellular. 4-Methylbenzyl alcohol:NAD+ oxidoreductase (EC 1.1.1.90), encoded by KPN2242_12655.
- H(+) + NADH(2-) + m-tolualdehyde <-> 3-methylbenzyl alcohol + NAD(+) in the intracellular. R05347 (EC 1.1.1.90), encoded by KPN2242_12655.
- H(+) + NADH(2-) + o-tolualdehyde <-> 2-Methylbenzyl alcohol + NAD(+) in the intracellular. R05348 (EC 1.1.1.90), encoded by KPN2242_12655.
- pyruvate + propanal <-> 4-hydroxy-2-oxohexanoate in the intracellular. R05298 (EC 4.1.3.-, 4.1.3.39), encoded by KPN2242_13540.
- 2-Hydroxy-cis-hex-2,4-dienoate + H2O <-> 4-hydroxy-2-oxohexanoate in the intracellular. R05297 (EC 4.2.1.132, 4.2.1.80), encoded by KPN2242_13550.
- 2-Hydroxy-5-methyl-cis,cis-muconate <-> 5-methyl-2-oxo-3-hexene-1,6-dioate in the intracellular. 2-Hydroxy-5-methyl-cis,cis-muconate 2-Oxo-5-methyl-cis-muconate isomerase (EC 5.3.2.-), encoded by KPN2242_12365 or KPN2242_13190.

Subsystem: Xylene degradation